Naphthalene degradation - Rhizobium etli bv. phaseoli IE4803
KEGG pathway rep00626
Organism: Rhizobium etli bv. phaseoli IE4803 (Prokaryotes > Bacteria > Alphaproteobacteria > Rhizobium)
Genes are placed on KEGG's reference pathway by orthology. The organism may not use every step.
Class: Metabolism > Xenobiotics biodegradation and metabolism

## Reactions
- 1-Hydroxymethylnaphthalene => 1-Naphthaldehyde. 1-Hydroxymethylnaphthalene + NAD+ <=> 1-Naphthaldehyde + NADH + H+ (R06917, EC 1.1.1.1). Catalysed by alcohol dehydrogenase: IE4803_CH01220; S-(hydroxymethyl)glutathione dehydrogenase / alcohol dehydrogenase: adhI-1 (IE4803_CH02281), adhI-2 (IE4803_PC00394); alcohol dehydrogenase, propanol-preferring: IE4803_CH01220, IE4803_PB00059.
- (2-Naphthyl)methanol => 2-Naphthaldehyde. (2-Naphthyl)methanol + NAD+ <=> 2-Naphthaldehyde + NADH + H+ (R06927, EC 1.1.1.1). Catalysed by alcohol dehydrogenase: IE4803_CH01220; S-(hydroxymethyl)glutathione dehydrogenase / alcohol dehydrogenase: adhI-1, adhI-2; alcohol dehydrogenase, propanol-preferring: IE4803_CH01220, IE4803_PB00059.
